AGORA2 Escherichia coli 99 0814: Purine synthesis
Organism: Escherichia coli 99 0814
13 reactions and 13 genes.

1. adenylsuccinate lyase (ADSL1r), EC 4.3.2.2
   N6-(1,2-Dicarboxyethyl)-AMP <-> AMP + Fumarate  (cytosol)
   Genes: (WP_000423729.1 or BC51_RS16205) or (WP_000423729.1 or BC51_RS16205)
   Rhea 16856; KEGG R01083; MetaNetX MNXR95493

2. adenylosuccinate lyase (ADSL2r), EC 4.3.2.2
   (S)-2-[5-Amino-1-(5-phospho-D-ribosyl)imidazole-4-carboxamido]succinate <-> 5-Amino-1-(5-Phospho-D-ribosyl)imidazole-4-carboxamide + Fumarate  (cytosol)
   Genes: (BC51_RS16205 or WP_000423729.1) or (WP_000423729.1 or BC51_RS16205)
   MetaNetX MNXR95494

3. Phosphoribosylaminoimidazolecarboxamide Formyltransferase (AICART), EC 2.1.2.3
   10-Formyltetrahydrofolate + 5-Amino-1-(5-Phospho-D-ribosyl)imidazole-4-carboxamide <-> 5-Formamido-1-(5-phospho-D-ribosyl)imidazole-4-carboxamide + 5,6,7,8-Tetrahydrofolate  (cytosol)
   Genes: 1005434.3.4826_12.peg
   Rhea 22195; KEGG R04560; MetaNetX MNXR95639

4. IMP Cyclohydrolase (IMPC), EC 2.1.2.3, 3.5.4.10
   H2O + IMP <-> 5-Formamido-1-(5-phospho-D-ribosyl)imidazole-4-carboxamide  (cytosol)
   Genes: 1005434.3.4826_12.peg
   Rhea 18448; KEGG R01127; MetaNetX MNXR100783

5. Glutamine Phosphoribosyldiphosphate Amidotransferase (GLUPRT), EC 2.4.2.14
   L-glutamine + H2O + 5-Phospho-alpha-D-ribose 1-diphosphate -> L-glutamate + Diphosphate + 5-Phospho-beta-D-ribosylamine  (cytosol)
   Genes: 1005434.3.3074.peg
   Rhea 14908; KEGG R01072; MetaNetX MNXR100287

6. phosphoribosylglycinamide synthetase (PRAGS), EC 6.3.4.13
   ATP + Glycine + 5-Phospho-beta-D-ribosylamine -> ADP + N1-(5-Phospho-D-ribosyl)glycinamide + H+ + phosphate  (cytosol)
   Genes: 1005434.3.4825.peg
   MetaNetX MNXR69784

7. phosphoribosylglycinamide formyltransferase, irreversible (GARFTi), EC 2.1.2.2
   10-Formyltetrahydrofolate + N1-(5-Phospho-D-ribosyl)glycinamide -> N2-Formyl-N1-(5-phospho-D-ribosyl)glycinamide + H+ + 5,6,7,8-Tetrahydrofolate  (cytosol)
   Genes: 1005434.3.3253_3.peg
   MetaNetX MNXR2551

8. Phosphoribosylformylglycinamidine Synthase (PRFGS), EC 6.3.5.3
   ATP + N2-Formyl-N1-(5-phospho-D-ribosyl)glycinamide + L-glutamine + H2O -> ADP + 2-(Formamido)-N1-(5-phospho-D-ribosyl)acetamidine + L-glutamate + H+ + phosphate  (cytosol)
   Genes: 1005434.3.3319_5_6.peg or 1005434.3.3319_5_6.peg
   MetaNetX MNXR103165

9. phosphoribosylaminoimidazole synthase (PRAIS), EC 6.3.3.1
   ATP + 2-(Formamido)-N1-(5-phospho-D-ribosyl)acetamidine -> ADP + 5-amino-1-(5-phospho-D-ribosyl)imidazole + 2 H+ + phosphate  (cytosol)
   Genes: 1005434.3.3252_8.peg
   MetaNetX MNXR103157

10. Phosphoribosylaminoimidazole carboxylase (AIRC4), EC 4.1.1.21
   5-amino-1-(5-phospho-D-ribosyl)imidazole + ATP + Bicarbonate -> 5-amino-1-(5-phospho-D-ribosyl)imidazole-4-carboxylate + ADP + H+ + phosphate  (cytosol)
   Genes: 1005434.3.835_15.peg
   MetaNetX MNXR79878

11. phosphoribosylaminoimidazolesuccinocarboxamide synthase (PRASCSi), EC 6.3.2.6
   5-amino-1-(5-phospho-D-ribosyl)imidazole-4-carboxylate + L-aspartate + ATP -> (S)-2-[5-Amino-1-(5-phospho-D-ribosyl)imidazole-4-carboxamido]succinate + ADP + H+ + phosphate  (cytosol)
   Genes: 1005434.3.3228_10.peg
   MetaNetX MNXR103158

12. GAR transformylase-T (GART), EC 2.1.2.-
   ATP + Formate + N1-(5-Phospho-D-ribosyl)glycinamide -> ADP + N2-Formyl-N1-(5-phospho-D-ribosyl)glycinamide + H+ + phosphate  (cytosol)
   Genes: WP_000173471.1 or BC51_RS12805
   MetaNetX MNXR2552

13. Insosine Kinase (INSK), EC 2.7.1.73
   ATP + Inosine -> ADP + H+ + IMP  (cytosol)
   Genes: BC51_RS20515
   Rhea 21143; KEGG R01131; MetaNetX MNXR100845